Cardiolipin Biosynthesis CL(i-12:0/i-12:0/a-15:0/i-15:0) (SMP0051107, PW052015)

Organism: Homo sapiens
Category: Disease

Summary
Cardiolipin (CL) is an important component of the inner mitochondrial membrane where it constitutes about 20% of the total lipid composition. It is essential for the optimal function of numerous enzymes that are involved in mitochondrial energy metabolism. (Wikipedia) Cardiolipin biosynthesis occurs mainly in the mitochondria, but there also exists an alternative synthesis route for CDP-diacylglycerol that takes place in the endoplasmic reticulum. This second route may supplement this pathway. All membrane-localized enzymes are coloured dark green in the image. First, dihydroxyacetone phosphate (or glycerone phosphate) from glycolysis is used by the cytosolic enzyme glycerol-3-phosphate dehydrogenase [NAD(+)] to synthesize sn-glycerol 3-phosphate. Second, the mitochondrial outer membrane enzyme glycerol-3-phosphate acyltransferase esterifies an acyl-group to the sn-1 position of sn-glycerol 3-phosphate to form 1-acyl-sn-glycerol 3-phosphate (lysophosphatidic acid or LPA). Third, the enzyme 1-acyl-sn-glycerol-3-phosphate acyltransferase converts LPA into phosphatidic acid (PA or 1,2-diacyl-sn-glycerol 3-phosphate) by esterifying an acyl-group to the sn-2 position of the glycerol backbone. PA is then transferred to the inner mitochondrial membrane to continue cardiolipin synthesis. Fourth, magnesium-dependent phosphatidate cytidylyltransferase catalyzes the conversion of PA into CDP-diacylglycerol. Fifth, CDP-diacylglycerol--glycerol-3-phosphate 3-phosphatidyltransferase synthesizes phosphatidylglycerophosphate (PGP). Sixth, phosphatidylglycerophosphatase and protein-tyrosine phosphatase dephosphorylates PGP to form phosphatidylglycerol (PG). Last, cardiolipin synthase catalyzes the synthesis of cardiolipin by transferring a phosphatidyl group from a second CDP-diacylglycerol to PG. It requires a divalent metal cation cofactor. Newly synthesized cardiolipins undergo remodeling, a process carried out by the enzyme tafazzin. A mutated tafazzin gene disrupts this post-synthetic remodeling and causes Barth syndrome (BTHS), an X-linked human disease (PMID: 16973164). BTHS patients seem to lack acyl specificity and consequently, many potential cardiolipin species can exist (PMID: 16226238).

Proteins
Phosphatidate cytidylyltransferase 2 (CDS2, O95674); Cardiolipin synthase (CRLS1, Q9UJA2); CDP-diacylglycerol--glycerol-3-phosphate 3-phosphatidyltransferase, mitochondrial (PGS1, Q32NB8); Glycerol-3-phosphate acyltransferase 1, mitochondrial (GPAM, Q9HCL2); Glycerol-3-phosphate dehydrogenase [NAD(+)], cytoplasmic (GPD1, P21695); Phosphatidylglycerophosphatase and protein-tyrosine phosphatase 1 (PTPMT1, Q8WUK0); 1-acyl-sn-glycerol-3-phosphate acyltransferase epsilon (AGPAT5, Q9NUQ2)

Metabolites
CDP-DG(a-15:0/i-15:0); CDP-DG(i-12:0/i-12:0); CL(i-12:0/i-12:0/a-15:0/i-15:0); Coenzyme A; Cytidine monophosphate; Cytidine triphosphate; Dihydroxyacetone phosphate; Glycerol 3-phosphate; Hydrogen Ion; Isododecanoyl-CoA; LPA(i-12:0/0:0); NAD; NADH; PA(i-12:0/i-12:0); PG(i-12:0/i-12:0); PGP(i-12:0/i-12:0); Phosphate; Pyrophosphate; Water

Reactions
1. NADH + Dihydroxyacetone phosphate + Hydrogen Ion => NAD + Glycerol 3-phosphate; catalysed by Glycerol-3-phosphate dehydrogenase [NAD(+)], cytoplasmic (GPD1)
2. Isododecanoyl-CoA + Glycerol 3-phosphate => Coenzyme A + LPA(i-12:0/0:0); catalysed by Glycerol-3-phosphate acyltransferase 1, mitochondrial (GPAM)
3. LPA(i-12:0/0:0) + Isododecanoyl-CoA => Coenzyme A + PA(i-12:0/i-12:0); catalysed by 1-acyl-sn-glycerol-3-phosphate acyltransferase epsilon (AGPAT5)
4. PA(i-12:0/i-12:0) + Cytidine triphosphate => Pyrophosphate + CDP-DG(i-12:0/i-12:0); catalysed by Phosphatidate cytidylyltransferase 2 (CDS2); EC 2.7.7.41
5. CDP-DG(i-12:0/i-12:0) + Glycerol 3-phosphate => Cytidine monophosphate + PGP(i-12:0/i-12:0); catalysed by CDP-diacylglycerol--glycerol-3-phosphate 3-phosphatidyltransferase, mitochondrial (PGS1); EC 2.7.8.5
6. Water + PGP(i-12:0/i-12:0) => PG(i-12:0/i-12:0) + Phosphate; catalysed by Phosphatidylglycerophosphatase and protein-tyrosine phosphatase 1 (PTPMT1)
7. PG(i-12:0/i-12:0) + CDP-DG(a-15:0/i-15:0) => Cytidine monophosphate + CL(i-12:0/i-12:0/a-15:0/i-15:0); catalysed by Cardiolipin synthase (CRLS1)

Linked pathways
Glycolysis via Dihydroxyacetone phosphate

References
PMID 16678169, PMID 21173190, PMID 22409430, PMID 18238778, PMID 16460752, PMID 24549054, PMID 7772607, PMID 14702039, PMID 17974005